filtered-Reactions.tbl (DriesClose/Validation-PaRMMoSaHN): Entner-Doudoroff pathway III (semi-phosphorylative)
Organism: an organism or community that the file does not name
11 reactions and 3 genes.

- 2-Phospho-D-glycerate <-> H2O + Phosphoenolpyruvate in the cytosol. 2-phospho-D-glycerate hydro-lyase (phosphoenolpyruvate-forming) (EC 4.2.1.11), encoded by NOEMGP_00515. KEGG R00658; MetaNetX MNXR97932.
- H+ + ADP + Phosphoenolpyruvate -> Pyruvate + ATP in the cytosol. ATP:pyruvate 2-O-phosphotransferase (EC 2.7.1.40), encoded by NOEMGP_21165. KEGG R00200; MetaNetX MNXR103371.
- H+ + Phosphoenolpyruvate + GDP -> Pyruvate + GTP in the cytosol. GTP:pyruvate 2-O-phosphotransferase (EC 2.7.1.40), encoded by NOEMGP_21165. KEGG R00430; MetaNetX MNXR100460.
- H+ + Phosphoenolpyruvate + CDP -> Pyruvate + CTP in the cytosol. CTP:pyruvate 2-O-phosphotransferase (EC 2.7.1.40), encoded by NOEMGP_21165. KEGG R00572; MetaNetX MNXR103373.
- H+ + UDP + Phosphoenolpyruvate -> Pyruvate + UTP in the cytosol. UTP:pyruvate 2-O-phosphotransferase (EC 2.7.1.40), encoded by NOEMGP_21165. KEGG R00659; MetaNetX MNXR103372.
- H+ + Phosphoenolpyruvate + IDP -> Pyruvate + ITP in the cytosol. ITP:pyruvate 2-O-phosphotransferase (EC 2.7.1.40), encoded by NOEMGP_21165. KEGG R00724; MetaNetX MNXR103374.
- H+ + Phosphoenolpyruvate + dADP -> Pyruvate + dATP in the cytosol. dATP:pyruvate 2-O-phosphotransferase (EC 2.7.1.40), encoded by NOEMGP_21165. KEGG R01138; MetaNetX MNXR97145.
- H+ + Phosphoenolpyruvate + dGDP -> Pyruvate + dGTP in the cytosol. dGTP:pyruvate 2-O-phosphotransferase (EC 2.7.1.40), encoded by NOEMGP_21165. KEGG R01858; MetaNetX MNXR95613.
- H+ + Phosphoenolpyruvate + NDP -> Pyruvate + NTP in the cytosol. NTP:pyruvate O2-phosphotransferase (EC 2.7.1.40), encoded by NOEMGP_21165. KEGG R02320; MetaNetX MNXR107441.
- 2-Phospho-D-glycerate <-> 3-Phosphoglycerate in the cytosol. 2-Phospho-D-glycerate 2,3-phosphomutase (EC 5.4.2.12), encoded by NOEMGP_21575. KEGG R01518; MetaNetX MNXR102547.
- 3-Phospho-D-erythronate <-> H2O + Phosphoenol-4-deoxy-3-tetrulosonate in the cytosol. 3-Phospho-D-erythronate hydro-lyase (EC 4.2.1.11), encoded by NOEMGP_00515. KEGG R04206; MetaNetX MNXR108733.